490.6 (emmamglass/Bacterial_Pathogens_GENRE_Database): Histidine metabolism
Organism: Neisseria sicca
10 reactions and 13 genes.
The model file names no subsystems; reactions are grouped by the subsystem or pathway that their identifiers have in BiGG, VMH, KEGG or MetaCyc, so a group may be only a fragment of its pathway.
Gene identifiers with a prefix, such as nsi:A6J88_06990, appear to be sequence matches in KEGG and can belong to other species.

1. Phosphoribosyladenosine Triphosphate:Pyrophosphate Phosphoribosyltransferase, EC 2.4.2.17
   ATP + PRPP → PPi + H+ + Phosphoribosyl-ATP  (cytosol)
   Genes: nsi:A6J88_06990 or nsi:A6J88_09625

2. Phosphoribosyl-Atp Pyrophosphatase, EC 3.6.1.31
   Phosphoribosyl-ATP + H2O → Phosphoribosyl-AMP + PPi + 2 H+  (cytosol)
   Genes: vff:VITFI_CDS0187 or nsi:A6J88_13220

3. 1-(5-phospho-D-ribosyl)-AMP 1,6-hydrolase, EC 3.5.4.19
   H2O + Phosphoribosyl-AMP ⇌ phosphoribosylformiminoaicar-phosphate  (cytosol)
   Genes: vff:VITFI_CDS0187 or nsi:A6J88_13225

4. 1-(5-Phosphoribosyl)-5-[(5-Phosphoribosylamino)Methylideneamino]Imidazole-4-Carboxamide Ketol-Isomerase, EC 5.3.1.16
   phosphoribosylformiminoaicar-phosphate ⇌ phosphoribulosylformimino-AICAR-phosphate  (cytosol)
   Genes: nsi:A6J88_13240

5. GLUTAMIDOTRANS-RXN, EC 2.4.2.-, 4.1.3.-, 4.3.2.10
   phosphoribulosylformimino-AICAR-phosphate + L-Glutamine → D-erythro-imidazol-glycerol-phosphate + L-Glutamate + H+ + AICAR  (cytosol)
   Genes: nsi:A6J88_13230 or nsi:A6J88_13245 or rsy:RSUY_05230

6. 5-Amino-2-oxopentanoate:2-oxoglutarate aminotransferase, EC 2.6.1.9
   L-Glutamate + imidazole acetol-phosphate ⇌ L-histidinol-phosphate + 2-Oxoglutarate  (cytosol)
   Genes: nsi:A6J88_01010

7. D-erythro-1-(Imidazol-4-yl)glycerol 3-phosphate hydro-lyase, EC 4.2.1.19
   D-erythro-imidazol-glycerol-phosphate → imidazole acetol-phosphate + H2O  (cytosol)
   Genes: nsi:A6J88_01005

8. Histidinol dehydrogenase, EC 1.1.1.23
   L-Histidinol + NAD ⇌ NADH + H+ + L-Histidinal  (cytosol)
   Genes: nsi:A6J88_06980

9. Histidinal dehydrogenase, EC 1.1.1.23
   L-Histidinal + H2O + NAD ⇌ NADH + 2 H+ + L-Histidine  (cytosol)
   Genes: nsi:A6J88_06980

10. Imidazole acetaldehyde:NAD+ oxidoreductase, EC 1.2.1.3
   Imidazole acetaldehyde + H2O + NAD ⇌ 4-Imidazoleacetate + NADH + 2 H+  (cytosol)
   Genes: nsi:A6J88_06175